Cardiolipin Biosynthesis CL(14:0/20:4(5Z,8Z,11Z,14Z)/20:2(11Z,14Z)/18:0) (SMP0202149)

Organism: Homo sapiens
Category: Metabolite Pathway / Metabolic

Summary
Cardiolipin (CL) is an important component of the inner mitochondrial membrane where it constitutes about 20% of the total lipid composition. It is essential for the optimal function of numerous enzymes that are involved in mitochondrial energy metabolism (Wikipedia). Cardiolipin biosynthesis occurs mainly in the mitochondria, but there also exists an alternative synthesis route for CDP-diacylglycerol that takes place in the endoplasmic reticulum. This second route may supplement this pathway. All membrane-localized enzymes are coloured dark green in the image. First, dihydroxyacetone phosphate (or glycerone phosphate) from glycolysis is used by the cytosolic enzyme glycerol-3-phosphate dehydrogenase [NAD(+)] to synthesize sn-glycerol 3-phosphate. Second, the mitochondrial outer membrane enzyme glycerol-3-phosphate acyltransferase esterifies an acyl-group to the sn-1 position of sn-glycerol 3-phosphate to form 1-acyl-sn-glycerol 3-phosphate (lysophosphatidic acid or LPA). Third, the enzyme 1-acyl-sn-glycerol-3-phosphate acyltransferase converts LPA into phosphatidic acid (PA or 1,2-diacyl-sn-glycerol 3-phosphate) by esterifying an acyl-group to the sn-2 position of the glycerol backbone. PA is then transferred to the inner mitochondrial membrane to continue cardiolipin synthesis. Fourth, magnesium-dependent phosphatidate cytidylyltransferase catalyzes the conversion of PA into CDP-diacylglycerol. Fifth, CDP-diacylglycerol--glycerol-3-phosphate 3-phosphatidyltransferase synthesizes phosphatidylglycerophosphate (PGP). Sixth, phosphatidylglycerophosphatase and protein-tyrosine phosphatase dephosphorylates PGP to form phosphatidylglycerol (PG). Last, cardiolipin synthase catalyzes the synthesis of cardiolipin by transferring a phosphatidyl group from a second CDP-diacylglycerol to PG. It requires a divalent metal cation cofactor.

Reactions among these elements
1. Dihydroxyacetone phosphate + NADH => Glycerol 3-phosphate + NAD; catalyst: Glycerol-3-phosphate dehydrogenase [NAD(+)], cytoplasmic (GPD1)
2. CDP-DG(14:0/20:4(5Z,8Z,11Z,14Z)) + Glycerol 3-phosphate => PGP(14:0/20:4(5Z,8Z,11Z,14Z)) + Cytidine monophosphate; catalyst: CDP-diacylglycerol--glycerol-3-phosphate 3-phosphatidyltransferase, mitochondrial
3. Tetradecanoyl-CoA  + Glycerol 3-phosphate => Coenzyme A + LysoPA(14:0/0:0); catalyst: Glycerol-3-phosphate acyltransferase (GPAM), glycerol-3-phosphate acyltransferase
4. LysoPA(14:0/0:0) + Arachidonyl-CoA => Coenzyme A + PA(14:0/20:4(5Z,8Z,11Z,14Z)); catalyst: 1-Acyl-sn-glycerol-3-phosphate acyltransferase epsilon

Proteins
Glycerol-3-phosphate dehydrogenase [NAD(+)], cytoplasmic (GPD1, P21695); 1-Acyl-sn-glycerol-3-phosphate acyltransferase epsilon (AGPAT5, Q9NUQ2); Phosphatidate cytidylyltransferase 2 (CDS2, O95674); CDP-diacylglycerol--glycerol-3-phosphate 3-phosphatidyltransferase, mitochondrial (PGS1, Q32NB8); Phosphatidylglycerophosphatase and protein-tyrosine phosphatase 1 (PTPMT1, Q8WUK0); Cardiolipin synthase (CRLS1, Q9UJA2); Glycerol-3-phosphate acyltransferase

Genes in the diagram
GPAM

Metabolites
Arachidonyl-CoA; CDP-DG(14:0/20:4(5Z,8Z,11Z,14Z)); Coenzyme A; Cytidine monophosphate; Cytidine triphosphate; Dihydroxyacetone phosphate; Glycerol 3-phosphate; Hydrogen Ion; LysoPA(14:0/0:0); NAD; NADH; PA(14:0/20:4(5Z,8Z,11Z,14Z)); PG(16:0/16:0); PGP(14:0/20:4(5Z,8Z,11Z,14Z)); Phosphate; Pyrophosphate; Tetradecanoyl-CoA ; Water

References
PMID 16678169, PMID 21173190, PMID 22409430, PMID 16460752, PMID 24549054, PMID 7772607, PMID 14702039, PMID 17974005